Fructose and mannose metabolism in Latilactobacillus curvatus
Subsystem of Latilactobacillus_curvatus_ELA204029__testmultiplegenomes.RAST.fbamodel (TheMEMOLab/SalmonMicrobialGenomeAtlas_SMGA), a genome-scale metabolic model of Latilactobacillus curvatus. It holds 4 reactions and 7 genes.
The model file names no subsystems; reactions are grouped by the subsystem or pathway that their identifiers have in BiGG, VMH, KEGG or MetaCyc, so a group may be only a fragment of its pathway.

1. D-Fructose 1-phosphate D-glyceraldehyde-3-phosphate-lyase, EC 4.1.2.13
   D-fructose-1-phosphate <-> Glycerone-phosphate + D-Glyceraldehyde  (cytosol_0)
   Genes: Latilactobacillus_curvatus_ELA204029__testmultiplegenomes.RAST.CDS.1689

2. Protein-N(pai)-phosphohistidine:sugar N(pai)-phosphotransferase, EC 2.7.1.69
   L-Sorbose + Protein N-pros-phosphohistidine <-> L-Sorbose 1P + Protein histidine  (cytosol_0)
   Genes: Latilactobacillus_curvatus_ELA204029__testmultiplegenomes.RAST.CDS.1600 or Latilactobacillus_curvatus_ELA204029__testmultiplegenomes.RAST.CDS.1201 or Latilactobacillus_curvatus_ELA204029__testmultiplegenomes.RAST.CDS.411

3. ATP:D-fructose-1-phosphate 6-phosphotransferase, EC 2.7.1.56
   ATP + D-fructose-1-phosphate -> ADP + H+ + D-fructose-1,6-bisphosphate  (cytosol_0)
   Genes: Latilactobacillus_curvatus_ELA204029__testmultiplegenomes.RAST.CDS.1911 and Latilactobacillus_curvatus_ELA204029__testmultiplegenomes.RAST.CDS.1734

4. D-Mannose 6-phosphate 1,6-phosphomutase, EC 5.4.2.8
   D-mannose-6-phosphate <-> D-Mannose1-phosphate  (cytosol_0)
   Genes: Latilactobacillus_curvatus_ELA204029__testmultiplegenomes.RAST.CDS.361